One subsystem of KBase model GCF_000812665.2, a genome-scale metabolic model of Falsihalocynthiibacter arcticus: 14 reactions and 12 genes.
The model file names no subsystems; reactions are grouped by the subsystem or pathway that their identifiers have in BiGG, VMH, KEGG or MetaCyc, so a group may be only a fragment of its pathway.

reaction | equation | compartment | EC | gene rule | PMID
L-Tyrosine:2-oxoglutarate aminotransferase | 2-Oxoglutarate + L-Tyrosine ⇌ L-Glutamate + p-hydroxyphenylpyruvate | cytosol | 2.6.1.1, 2.6.1.5, 2.6.1.57 | (RC74_RS08350 and RC74_RS16965 and RC74_RS15405 and RC74_RS07005 and RC74_RS00590) or (RC74_RS01280 and RC74_RS10210) | -
4-Hydroxyphenylpyruvate:oxygen oxidoreductase (hydroxylating,decarboxylating) | O2 + p-hydroxyphenylpyruvate ⇌ CO2 + Homogentisate | cytosol | 1.13.11.27 | RC74_RS10755 | -
S-adenosyl-L-methionine:3-(all-trans-octaprenyl)benzene-1,2-diol 2-O-methyltransferase | S-Adenosyl-L-methionine + 2-Octaprenyl-6-hydroxyphenol ⇌ S-Adenosyl-homocysteine + H+ + 2-Octaprenyl-6-methoxyphenol | cytosol | 2.1.1.222 | RC74_RS06045 | -
3-demethylubiquinone-9 3-o-methyltransferase | S-Adenosyl-L-methionine + 2-Octaprenyl-3-methyl-5-hydroxy-6-methoxy-1,4-benzoquinone ⇌ S-Adenosyl-homocysteine + H+ + Ubiquinone-8 | cytosol | 2.1.1.64 | RC74_RS06045 | -
(1R,6R)-6-hydroxy-2-succinylcyclohexa-2,4-diene-1-carboxylate hydrolyase (2-succinylbenzoate-forming) | SHCHC → H2O + Succinylbenzoate | cytosol | 4.2.1.113 | - | -
O-Succinylbenzoate:CoA ligase (AMP-forming) | ATP + CoA + Succinylbenzoate → PPi + AMP + H+ + Succinylbenzoyl-CoA | cytosol | 6.2.1.26 | - | -
O-Succinylbenzoyl-CoA 1,4-dihydroxy-2-naphthoate-lyase | Succinylbenzoyl-CoA → CoA + 1-4-Dihydroxy-2-naphthoate | cytosol | 4.1.3.36 | - | -
chorismate pyruvate-lyase (4-hydroxybenzoate-forming) | Chorismate → Pyruvate + 4-Hydroxybenzoate | cytosol | 4.1.3.40 | - | -
solanesyl-diphosphate:4-hydroxybenzoate nonaprenyltransferase | 4-Hydroxybenzoate + Solanesyl diphosphate ⇌ PPi + H+ + Nonaprenyl-4-hydroxybenzoate | cytosol | 2.5.1.39 | RC74_RS07985 | -
all-trans-octaprenyl-diphosphate:4-hydroxybenzoate 3-octaprenyltransferase | 4-Hydroxybenzoate + Farnesylfarnesylgeraniol → PPi + H+ + 3-Octaprenyl-4-hydroxybenzoate | cytosol | 2.5.1.-, 2.5.1.39 | RC74_RS07985 | -
3-octaprenyl-4-hydroxybenzoate carboxy-lyase | H+ + 3-Octaprenyl-4-hydroxybenzoate → CO2 + 2-Octaprenylphenol | cytosol | 4.1.1.- | RC74_RS07840 | -
Chorismate hydroxymutase | Chorismate → Isochorismate | cytosol | 5.4.4.2, 5.4.99.6 | - | -
rxn03397_c0 | S-Adenosyl-L-methionine + 2-Octaprenyl-6-methoxy-1,4-benzoquinone → S-Adenosyl-homocysteine + H+ + 2-Octaprenyl-3-methyl-6-methoxy-1,4-benzoquinone | cytosol | 2.1.1.201 | - | -
2-Octaprenyl-3-methyl-6-methoxy-1,4-benzoquinone ,NADPH2:oxygen oxidoreductase | NADPH + O2 + H+ + 2-Octaprenyl-3-methyl-6-methoxy-1,4-benzoquinone → H2O + NADP + 2-Octaprenyl-3-methyl-5-hydroxy-6-methoxy-1,4-benzoquinone | cytosol | 1.14.13.- | RC74_RS00180 | -

Subsystem: Ubiquinone and other terpenoid-quinone biosynthesis